Reactions with no subsystem in Ligilactobacillus salivarius (part 2 of 2)
Subsystem of Lactobacillus salivarius strain SGL 03 (Tjmoutinho/Lactobacillus), a genome-scale metabolic model of Ligilactobacillus salivarius. It holds 274 reactions and 207 genes.

140. D-Mannitol-1-phosphate:NAD+ 5-oxidoreductase, EC 1.1.1.17
   NAD + D-mannitol-1-phosphate <=> NADH + H+ + D-fructose-6-phosphate  (cytosol)
   Genes: 1624__SBML_DOTrSBML_DOT__peg_._456 or 1624__SBML_DOTrSBML_DOT__peg_._456

141. D-mannose-6-phosphate aldose-ketose-isomerase, EC 5.3.1.8
   D-mannose-6-phosphate <=> D-fructose-6-phosphate  (cytosol)
   Genes: 1624__SBML_DOTrSBML_DOT__peg_._451

142. D-glucose-6-phosphate aldose-ketose-isomerase, EC 5.3.1.9
   D-glucose-6-phosphate <=> D-fructose-6-phosphate  (cytosol)
   Genes: 1624__SBML_DOTrSBML_DOT__peg_._1513

143. Gal-beta1->3GalNAc-beta1->4Gal-beta1->4Glc-beta1->1'Cer galactohydrolase, EC 3.2.1.23
   H2O + GA1 <=> Galactose + GA2  (cytosol)
   Genes: 1624__SBML_DOTrSBML_DOT__peg_._1598

144. ATP:nucleoside-phosphate phosphotransferase, EC 2.7.4.4
   ATP + Nucleoside phosphate <=> ADP + NDP  (cytosol)
   Genes: 1624__SBML_DOTrSBML_DOT__peg_._1316

145. myristoyl-lipoteichoic acid synthesis (n=24), unlinked, D-alanine substituted
   24 ATP + 24 D-Alanine + Myristoyllipoteichoic acid (n=24), linked, unsubstituted => 24 PPi + 24 AMP + 50 H+ + Myristoyllipoteichoic acid (n=24), linked, D-alanine substituted  (cytosol)
   Genes: 1624__SBML_DOTrSBML_DOT__peg_._983

146. L-Serine hydro-lyase (adding homocysteine), EC 4.2.1.22
   L-Serine + Homocysteine <=> H2O + Cystathionine  (cytosol)
   Genes: 1624__SBML_DOTrSBML_DOT__peg_._618 or 1624__SBML_DOTrSBML_DOT__peg_._618

147. diacylglycerol kinase (n-C14:1), EC 2.7.1.107
   ATP + 1,2-Diacyl-sn-glycerol ditetradec-7-enoyl <=> ADP + 1,2-ditetradec-7-enoyl-sn-glycerol 3-phosphate  (cytosol)
   Genes: 1624__SBML_DOTrSBML_DOT__peg_._976

148. CDP-diacylglycerol synthetase (n-C14:1), EC 2.7.7.41
   CTP + 1,2-ditetradec-7-enoyl-sn-glycerol 3-phosphate <=> PPi + H+ + CDP-1,2-ditetradec-7-enoylglycerol  (cytosol)
   Genes: 1624__SBML_DOTrSBML_DOT__peg_._1366

149. O3-acetyl-L-serine:thiosulfate 2-amino-2-carboxyethyltransferase (reducing, L-cysteine-forming), EC 2.5.1.47, 2.5.1.49
   H2S2O3 + O-Acetyl-L-serine + trdrd => Acetate + H+ + Sulfite + L-Cysteine + trdox  (cytosol)
   Genes: 1624__SBML_DOTrSBML_DOT__peg_._551

150. thiomorpholine-3-carboxylate:NADP+ 5,6-oxidoreductase, EC 1.5.1.25
   NADP + Thiomorpholine 3-carboxylate <=> NADPH + H+ + 3,4-Dehydrothiomorpholine-3-carboxylate  (cytosol)
   Genes: 1624__SBML_DOTrSBML_DOT__peg_._342

151. thiomorpholine-3-carboxylate:NAD+ 5,6-oxidoreductase, EC 1.5.1.25
   NAD + Thiomorpholine 3-carboxylate <=> NADH + H+ + 3,4-Dehydrothiomorpholine-3-carboxylate  (cytosol)
   Genes: 1624__SBML_DOTrSBML_DOT__peg_._342

152. quinone reductase, EC 1.6.5.2, 1.6.5.3
   NADH + H+ + 2-Demethylmenaquinone 8 => NAD + 2-Demethylmenaquinol 8  (cytosol)
   Genes: 1624__SBML_DOTrSBML_DOT__peg_._152 or 1624__SBML_DOTrSBML_DOT__peg_._1720 or 1624__SBML_DOTrSBML_DOT__peg_._885

153. rxn03185, EC 2.4.99.8
   CMP-N-acetylneuraminate + GD1a <=> CMP + H+ + GT1b  (cytosol)
   Genes: 1624__SBML_DOTrSBML_DOT__peg_._1394

154. rxn02687, EC 1.1.1.379, 1.2.1.-
   NAD + (R)-Mandelate <=> NADH + H+ + Benzoylformate  (cytosol)
   Genes: 1624__SBML_DOTrSBML_DOT__peg_._1830

155. ATP:sedoheptulose 1-phosphotransferase, EC 2.7.1.3
   ATP + Volemulose <=> ADP + Sedoheptulose 1-phosphate  (cytosol)
   Genes: 1624__SBML_DOTrSBML_DOT__peg_._377

156. reduced-riboflavin:NAD+ oxidoreductase, EC 1.5.1.30, 1.5.1.41
   NADH + 2 H+ + Riboflavin <=> NAD + Reduced riboflavin  (cytosol)
   Genes: 1624__SBML_DOTrSBML_DOT__peg_._1397

157. 2-Acetolactate carboxy-lyase, EC 4.1.1.5
   H+ + ALCTT => CO2 + ACTN  (cytosol)
   Genes: 1624__SBML_DOTrSBML_DOT__peg_._1770

158. NAD kinase (dTTP), EC 2.7.1.23
   NAD + TTP <=> NADP + H+ + dTDP  (cytosol)
   Genes: 1624__SBML_DOTrSBML_DOT__peg_._1935

159. methionyl aminopeptidase
   H2O + gly-pro-L => Glycine + L-Proline  (cytosol)
   Genes: 1624__SBML_DOTrSBML_DOT__peg_._1900 or 1624__SBML_DOTrSBML_DOT__peg_._826

160. lactate oxidation, EC 1.1.2.3
   L-Lactate + Ubiquinone-8 => Pyruvate + Ubiquinol-8  (cytosol)
   Genes: 1624__SBML_DOTrSBML_DOT__peg_._1220 or 1624__SBML_DOTrSBML_DOT__peg_._219 or 1624__SBML_DOTrSBML_DOT__peg_._438

161. 2-Acetolactate pyruvate-lyase (carboxylating), EC 2.2.1.6
   TPP + ALCTT <=> Pyruvate + 2-Hydroxyethyl-ThPP  (cytosol)
   Genes: 1624__SBML_DOTrSBML_DOT__peg_._1769

162. menaquinone biosynthesis protein-related, EC 2.5.1.64, 4.1.1.71, 4.1.3.-
   CO2 + Pyruvate + SHCHC => 2-Oxoglutarate + H+ + Isochorismate  (cytosol)

163. isopentadecanoyl-Diacylglycerol kinase, EC 2.7.1.107
   ATP + 1,2-Diisopentadecanoyl-sn-glycerol <=> ADP + 1,2-diisopentadecanoyl-sn-glycerol 3-phosphate  (cytosol)
   Genes: 1624__SBML_DOTrSBML_DOT__peg_._976

164. isopentadecanoyl-phosphatidate cytidylyltransferase, EC 2.7.7.41
   CTP + 1,2-diisopentadecanoyl-sn-glycerol 3-phosphate <=> PPi + H+ + CDP-1,2-diisopentadecanoylglycerol  (cytosol)
   Genes: 1624__SBML_DOTrSBML_DOT__peg_._1366

165. Biuret amidohydrolase, EC 3.5.1.84
   H2O + H+ + Biuret <=> CO2 + NH3 + Urea  (cytosol)
   Genes: 1624__SBML_DOTrSBML_DOT__peg_._1221 or 1624__SBML_DOTrSBML_DOT__peg_._1610

166. diacylglycerol kinase (n-C18:1), EC 2.7.1.107
   ATP + 1,2-Diacyl-sn-glycerol dioctadec-11-enoyl <=> ADP + 1,2-dioctadec-11-enoyl-sn-glycerol 3-phosphate  (cytosol)
   Genes: 1624__SBML_DOTrSBML_DOT__peg_._976

167. CDP-diacylglycerol synthetase (n-C18:1), EC 2.7.7.41
   CTP + 1,2-dioctadec-11-enoyl-sn-glycerol 3-phosphate <=> PPi + H+ + CDP-1,2-dioctadec-11-enoylglycerol  (cytosol)
   Genes: 1624__SBML_DOTrSBML_DOT__peg_._1366

168. diacylglycerol kinase (n-C16:0), EC 2.7.1.107
   ATP + 1,2-Diacyl-sn-glycerol dihexadecanoyl <=> ADP + 1,2-dihexadecanoyl-sn-glycerol 3-phosphate  (cytosol)
   Genes: 1624__SBML_DOTrSBML_DOT__peg_._976

169. CDP-diacylglycerol synthetase (n-C16:0), EC 2.7.7.41
   CTP + 1,2-dihexadecanoyl-sn-glycerol 3-phosphate <=> PPi + H+ + CDP-1,2-dihexadecanoylglycerol  (cytosol)
   Genes: 1624__SBML_DOTrSBML_DOT__peg_._1366

170. isopentadecanoyl-lipoteichoic acid synthesis (n=24), unlinked, D-alanine substituted
   24 ATP + 24 D-Alanine + Isopentadecanoyllipoteichoic acid (n=24), linked, unsubstituted => 24 PPi + 24 AMP + 48 H+ + Isopentadecanoyllipoteichoic acid (n=24), linked, D-alanine substituted  (cytosol)
   Genes: 1624__SBML_DOTrSBML_DOT__peg_._983

171. 14-methyl-trans-pentadec-2-enoyl-ACP:NAD+ oxidoreductase (A-specific), EC 1.3.1.0
   NADH + H+ + 14-methyl-trans-pentadec-2-enoyl-ACP => NAD + 14-methyl-pentadecanoyl-ACP  (cytosol)
   Genes: 1624__SBML_DOTrSBML_DOT__peg_._1515

172. Undecaprenyl-diphospho-N-acetylmuramoyl-(N-acetylglucosamine)-, EC 6.3.1.2
   ATP + NH3 + Undecaprenyl-diphospho-N-acetylmuramoyl-(N-acetylglucosamine)-L-alanyl-D-glutamyl-L-lysyl-D-alanyl-D-alanine => ADP + Phosphate + H+ + Undecaprenyl-diphospho-N-acetylmuramoyl-(N-acetylglucosamine)-L-alanyl-D-glutaminyl-L-lysyl-D-alanyl-D-alanine  (cytosol)
   Genes: 1624__SBML_DOTrSBML_DOT__peg_._1373

173. 10-methyl-trans-undec-2-enoyl-ACP:NAD+ oxidoreductase (A-specific), EC 1.3.1.0
   NADH + H+ + 10-methyl-trans-undec-2-enoyl-ACP => NAD + 10-methyl-undecanoyl-ACP  (cytosol)
   Genes: 1624__SBML_DOTrSBML_DOT__peg_._1515

174. 10-methyl-undecanoyl-ACP:malonyl-[acyl-carrier-protein] C-acyltransferase (decarboxylating), EC 2.3.1.0
   Malonyl-acyl-carrierprotein- + 10-methyl-undecanoyl-ACP => CO2 + ACP + 12-methyl-3-oxo-tridecanoyl-ACP  (cytosol)
   Genes: (1624__SBML_DOTrSBML_DOT__peg_._1525 or 1624__SBML_DOTrSBML_DOT__peg_._651) and 1624__SBML_DOTrSBML_DOT__peg_._1521

175. 6-methyl-trans-hept-2-enoyl-ACP:NAD+ oxidoreductase (A-specific), EC 1.3.1.0
   NADH + H+ + 6-methyl-trans-hept-2-enoyl-ACP => NAD + 6-methyl-heptanoyl-ACP  (cytosol)
   Genes: 1624__SBML_DOTrSBML_DOT__peg_._1515

176. 6-methyl-heptanoyl-ACP:malonyl-[acyl-carrier-protein] C-acyltransferase (decarboxylating), EC 2.3.1.0
   Malonyl-acyl-carrierprotein- + 6-methyl-heptanoyl-ACP => CO2 + ACP + 8-methyl-3-oxo-nonanoyl-ACP  (cytosol)
   Genes: (1624__SBML_DOTrSBML_DOT__peg_._1525 or 1624__SBML_DOTrSBML_DOT__peg_._651) and 1624__SBML_DOTrSBML_DOT__peg_._1521

177. guanylate kinase (GMP:dATP)
   H+ + dATP + GMP <=> GDP + dADP  (cytosol)
   Genes: 1624__SBML_DOTrSBML_DOT__peg_._1316

178. rxn03282, EC 1.1.1.1
   NAD + 5beta-Cholestane-3alpha,7alpha,26-triol <=> NADH + H+ + 3alpha,7alpha-Dihydroxy-5beta-cholestan-26-al  (cytosol)
   Genes: 1624__SBML_DOTrSBML_DOT__peg_._1 or 1624__SBML_DOTrSBML_DOT__peg_._106 or 1624__SBML_DOTrSBML_DOT__peg_._156 or 1624__SBML_DOTrSBML_DOT__peg_._206 or 1624__SBML_DOTrSBML_DOT__peg_._556

179. RNA transcription
   => RNA transcription  (cytosol)
   Genes: 1624__SBML_DOTrSBML_DOT__peg_._1300 and 1624__SBML_DOTrSBML_DOT__peg_._1361 and 1624__SBML_DOTrSBML_DOT__peg_._1782 and 1624__SBML_DOTrSBML_DOT__peg_._1783 and 1624__SBML_DOTrSBML_DOT__peg_._245 and 1624__SBML_DOTrSBML_DOT__peg_._581 and 1624__SBML_DOTrSBML_DOT__peg_._632 and 1624__SBML_DOTrSBML_DOT__peg_._633 and 1624__SBML_DOTrSBML_DOT__peg_._967

180. alpha-D-Hexose 1-phosphate 1,6-phosphomutase, EC 5.4.2.2
   alpha-D-Hexose 1-phosphate <=> alpha-D-Hexose 6-phosphate  (cytosol)
   Genes: 1624__SBML_DOTrSBML_DOT__peg_._1910

181. Acetyl-CoA:maltose O-acetyltransferase, EC 2.3.1.79
   Acetyl-CoA + Maltose => CoA + Acetyl-maltose  (cytosol)
   Genes: 1624__SBML_DOTrSBML_DOT__peg_._958

182. isotetradecanoyl-lipoteichoic acid synthesis (n=24), unlinked, D-alanine substituted
   24 ATP + 24 D-Alanine + Isotetradecanoyllipoteichoic acid (n=24), linked, unsubstituted => 24 PPi + 24 AMP + 48 H+ + Isotetradecanoyllipoteichoic acid (n=24), linked, D-alanine substituted  (cytosol)
   Genes: 1624__SBML_DOTrSBML_DOT__peg_._983

183. aminopeptidase, EC 3.4.13.18
   H2O + Ala-Leu => L-Alanine + L-Leucine  (cytosol)
   Genes: 1624__SBML_DOTrSBML_DOT__peg_._1900 or 1624__SBML_DOTrSBML_DOT__peg_._826

184. Secondary_alcohol:NAD+ oxidoreductase, EC 1.1.1.1
   NAD + Secondary alcohol <=> NADH + H+ + Ketone  (cytosol)
   Genes: 1624__SBML_DOTrSBML_DOT__peg_._1 or 1624__SBML_DOTrSBML_DOT__peg_._106 or 1624__SBML_DOTrSBML_DOT__peg_._156 or 1624__SBML_DOTrSBML_DOT__peg_._206 or 1624__SBML_DOTrSBML_DOT__peg_._556

185. Protein biosynthesis
   => Protein biosynthesis  (cytosol)
   Genes: (1624__SBML_DOTrSBML_DOT__peg_._1383 or 1624__SBML_DOTrSBML_DOT__peg_._679) and (1624__SBML_DOTrSBML_DOT__peg_._155 or 1624__SBML_DOTrSBML_DOT__peg_._258) and 1624__SBML_DOTrSBML_DOT__peg_._1083 and 1624__SBML_DOTrSBML_DOT__peg_._1084 and 1624__SBML_DOTrSBML_DOT__peg_._1127 and 1624__SBML_DOTrSBML_DOT__peg_._1128 and 1624__SBML_DOTrSBML_DOT__peg_._1170 and 1624__SBML_DOTrSBML_DOT__peg_._1181 and 1624__SBML_DOTrSBML_DOT__peg_._1193 and 1624__SBML_DOTrSBML_DOT__peg_._1232 and 1624__SBML_DOTrSBML_DOT__peg_._1233 and 1624__SBML_DOTrSBML_DOT__peg_._1289 and 1624__SBML_DOTrSBML_DOT__peg_._1295 and 1624__SBML_DOTrSBML_DOT__peg_._1306 and 1624__SBML_DOTrSBML_DOT__peg_._1312 and 1624__SBML_DOTrSBML_DOT__peg_._1465 and 1624__SBML_DOTrSBML_DOT__peg_._1469 and 1624__SBML_DOTrSBML_DOT__peg_._1479 and 1624__SBML_DOTrSBML_DOT__peg_._1480 and 1624__SBML_DOTrSBML_DOT__peg_._1482 and 1624__SBML_DOTrSBML_DOT__peg_._1535 and 1624__SBML_DOTrSBML_DOT__peg_._1772 and 1624__SBML_DOTrSBML_DOT__peg_._1785 and 1624__SBML_DOTrSBML_DOT__peg_._1786 and 1624__SBML_DOTrSBML_DOT__peg_._1806 and 1624__SBML_DOTrSBML_DOT__peg_._1814 and 1624__SBML_DOTrSBML_DOT__peg_._1863 and 1624__SBML_DOTrSBML_DOT__peg_._1958 and 1624__SBML_DOTrSBML_DOT__peg_._1959 and 1624__SBML_DOTrSBML_DOT__peg_._1960 and 1624__SBML_DOTrSBML_DOT__peg_._207 and 1624__SBML_DOTrSBML_DOT__peg_._212 and 1624__SBML_DOTrSBML_DOT__peg_._222 and 1624__SBML_DOTrSBML_DOT__peg_._238 and 1624__SBML_DOTrSBML_DOT__peg_._239 and 1624__SBML_DOTrSBML_DOT__peg_._244 and 1624__SBML_DOTrSBML_DOT__peg_._246 and 1624__SBML_DOTrSBML_DOT__peg_._247 and 1624__SBML_DOTrSBML_DOT__peg_._248 and 1624__SBML_DOTrSBML_DOT__peg_._252 and 1624__SBML_DOTrSBML_DOT__peg_._253 and 1624__SBML_DOTrSBML_DOT__peg_._254 and 1624__SBML_DOTrSBML_DOT__peg_._255 and 1624__SBML_DOTrSBML_DOT__peg_._256 and 1624__SBML_DOTrSBML_DOT__peg_._257 and 1624__SBML_DOTrSBML_DOT__peg_._259 and 1624__SBML_DOTrSBML_DOT__peg_._260 and 1624__SBML_DOTrSBML_DOT__peg_._261 and 1624__SBML_DOTrSBML_DOT__peg_._262 and 1624__SBML_DOTrSBML_DOT__peg_._263 and 1624__SBML_DOTrSBML_DOT__peg_._264 and 1624__SBML_DOTrSBML_DOT__peg_._265 and 1624__SBML_DOTrSBML_DOT__peg_._266 and 1624__SBML_DOTrSBML_DOT__peg_._267 and 1624__SBML_DOTrSBML_DOT__peg_._268 and 1624__SBML_DOTrSBML_DOT__peg_._269 and 1624__SBML_DOTrSBML_DOT__peg_._270 and 1624__SBML_DOTrSBML_DOT__peg_._271 and 1624__SBML_DOTrSBML_DOT__peg_._272 and 1624__SBML_DOTrSBML_DOT__peg_._569 and 1624__SBML_DOTrSBML_DOT__peg_._582 and 1624__SBML_DOTrSBML_DOT__peg_._589 and 1624__SBML_DOTrSBML_DOT__peg_._591 and 1624__SBML_DOTrSBML_DOT__peg_._674 and 1624__SBML_DOTrSBML_DOT__peg_._675 and 1624__SBML_DOTrSBML_DOT__peg_._683 and 1624__SBML_DOTrSBML_DOT__peg_._684 and 1624__SBML_DOTrSBML_DOT__peg_._795 and 1624__SBML_DOTrSBML_DOT__peg_._833 and 1624__SBML_DOTrSBML_DOT__peg_._838 and 1624__SBML_DOTrSBML_DOT__peg_._869 and 1624__SBML_DOTrSBML_DOT__peg_._931 and 1624__SBML_DOTrSBML_DOT__peg_._933 and 1624__SBML_DOTrSBML_DOT__peg_._964 and 1624__SBML_DOTrSBML_DOT__peg_._965

186. isohexadecanoyl-Diacylglycerol kinase, EC 2.7.1.107
   ATP + 1,2-Diisohexadecanoyl-sn-glycerol <=> ADP + 1,2-diisohexadecanoyl-sn-glycerol 3-phosphate  (cytosol)
   Genes: 1624__SBML_DOTrSBML_DOT__peg_._976

187. isohexadecanoyl-phosphatidate cytidylyltransferase, EC 2.7.7.41
   CTP + 1,2-diisohexadecanoyl-sn-glycerol 3-phosphate <=> PPi + H+ + CDP-1,2-diisohexadecanoylglycerol  (cytosol)
   Genes: 1624__SBML_DOTrSBML_DOT__peg_._1366

188. palmitoyl-lipoteichoic acid synthesis (n=24), unlinked, D-alanine substituted
   24 ATP + 24 D-Alanine + Palmitoyllipoteichoic acid (n=24), linked, unsubstituted => 24 PPi + 24 AMP + 48 H+ + Palmitoyllipoteichoic acid (n=24), linked, D-alanine substituted  (cytosol)
   Genes: 1624__SBML_DOTrSBML_DOT__peg_._983

189. isohexadecanoyl-lipoteichoic acid synthesis (n=24), unlinked, D-alanine substituted
   24 ATP + 24 D-Alanine + Isohexadecanoyllipoteichoic acid (n=24), linked, unsubstituted => 24 PPi + 24 AMP + 48 H+ + Isohexadecanoyllipoteichoic acid (n=24), linked, D-alanine substituted  (cytosol)
   Genes: 1624__SBML_DOTrSBML_DOT__peg_._983

190. UDPglucosamine 4-epimerase, EC 5.1.3.16
   UDP-glucosamine <=> UDP-galactosamine  (cytosol)
   Genes: 1624__SBML_DOTrSBML_DOT__peg_._1594 or 1624__SBML_DOTrSBML_DOT__peg_._164 or 1624__SBML_DOTrSBML_DOT__peg_._345 or 1624__SBML_DOTrSBML_DOT__peg_._921 or 1624__SBML_DOTrSBML_DOT__peg_._922 or 1624__SBML_DOTrSBML_DOT__peg_._923

191. 3-Phospho-D-glyceroyl phosphate phosphohydrolase, EC 3.6.1.7
   H2O + 1,3-Bisphospho-D-glycerate => Phosphate + H+ + 3-Phosphoglycerate  (cytosol)
   Genes: 1624__SBML_DOTrSBML_DOT__peg_._1405

192. Arbutin 6-phosphate glucohydrolase, EC 3.2.1.86
   H2O + Arbutin-6P <=> D-glucose-6-phosphate + Quinol  (cytosol)
   Genes: 1624__SBML_DOTrSBML_DOT__peg_._1685 or 1624__SBML_DOTrSBML_DOT__peg_._179

193. 6-phospho-beta-glucosidase
   H2O + Salicin-6P => D-glucose-6-phosphate + Saligenin  (cytosol)
   Genes: 1624__SBML_DOTrSBML_DOT__peg_._1685 or 1624__SBML_DOTrSBML_DOT__peg_._179

194. ATP:erythritol 4-phosphotransferase, EC 2.7.1.27
   ATP + Phycite <=> ADP + D-Erythritol 4-phosphate  (cytosol)
   Genes: 1624__SBML_DOTrSBML_DOT__peg_._1696

195. 3-Oxooctodecanoyl-ACP:malonyl-[acyl-carrier-protein] C-acyltransferase (decarboxylating), EC 2.3.1.0
   hexadecanoyl-acp + Malonyl-acyl-carrierprotein- => CO2 + ACP + 3-Oxooctodecanoyl-ACP  (cytosol)
   Genes: (1624__SBML_DOTrSBML_DOT__peg_._1525 or 1624__SBML_DOTrSBML_DOT__peg_._651) and 1624__SBML_DOTrSBML_DOT__peg_._1521

196. rxn04132
   H2O + 5-Hydroxyisourate => CO2 + H+ + (R)-Allantoin  (cytosol)

197. ATP:viomycin O-phosphotransferase, EC 2.7.1.103
   ATP + Viomycin <=> ADP + H+ + O-Phosphoviomycin  (cytosol)
   Genes: 1624__SBML_DOTrSBML_DOT__peg_._976

198. anteisopentadecanoyl-Diacylglycerol kinase, EC 2.7.1.107
   ATP + 1,2-Dianteisopentadecanoyl-sn-glycerol <=> ADP + 1,2-dianteisopentadecanoyl-sn-glycerol 3-phosphate  (cytosol)
   Genes: 1624__SBML_DOTrSBML_DOT__peg_._976

199. anteisopentadecanoyl-phosphatidate cytidylyltransferase, EC 2.7.7.41
   CTP + 1,2-dianteisopentadecanoyl-sn-glycerol 3-phosphate <=> PPi + H+ + CDP-1,2-dianteisopentadecanoylglycerol  (cytosol)
   Genes: 1624__SBML_DOTrSBML_DOT__peg_._1366

200. anteisopentadecanoyl-lipoteichoic acid synthesis (n=24), unlinked, D-alanine substituted
   24 ATP + 24 D-Alanine + Anteisopentadecanoyllipoteichoic acid (n=24), linked, unsubstituted => 24 PPi + 24 AMP + 47 H+ + Anteisopentadecanoyllipoteichoic acid (n=24), linked, D-alanine substituted  (cytosol)
   Genes: 1624__SBML_DOTrSBML_DOT__peg_._983

201. ATP:protein-L-histidine N(pi)-phosphotransferase, EC 2.7.13.1
   ATP + Protein histidine <=> ADP + H+ + Protein N-pros-phosphohistidine  (cytosol)
   Genes: 1624__SBML_DOTrSBML_DOT__peg_._1893 or 1624__SBML_DOTrSBML_DOT__peg_._791

202. L-Serine hydro-lyase (adding homocysteine), EC 4.2.1.22
   L-Serine + Selenohomocysteine <=> H2O + Selenocystathionine  (cytosol)
   Genes: 1624__SBML_DOTrSBML_DOT__peg_._618

203. rxn06750, EC 2.4.99.8
   CMP-N-acetylneuraminate + GM2 <=> CMP + H+ + GD2  (cytosol)
   Genes: 1624__SBML_DOTrSBML_DOT__peg_._1394

204. 4-methyl-trans-pent-2-enoyl-ACP:NAD+ oxidoreductase (A-specific), EC 1.3.1.0
   NADH + H+ + 4-methyl-trans-pent-2-enoyl-ACP => NAD + 4-methyl-pentanoyl-ACP  (cytosol)
   Genes: 1624__SBML_DOTrSBML_DOT__peg_._1515

205. 4-methyl-pentanoyl-ACP:malonyl-[acyl-carrier-protein] C-acyltransferase (decarboxylating), EC 2.3.1.0
   Malonyl-acyl-carrierprotein- + 4-methyl-pentanoyl-ACP => CO2 + ACP + 6-methyl-3-oxo-heptanoyl-ACP  (cytosol)
   Genes: (1624__SBML_DOTrSBML_DOT__peg_._1525 or 1624__SBML_DOTrSBML_DOT__peg_._651) and 1624__SBML_DOTrSBML_DOT__peg_._1521

206. 12-methyl-trans-tridec-2-enoyl-ACP:NAD+ oxidoreductase (A-specific), EC 1.3.1.0
   NADH + H+ + 12-methyl-trans-tridec-2-enoyl-ACP => NAD + 12-methyl-tridecanoyl-ACP  (cytosol)
   Genes: 1624__SBML_DOTrSBML_DOT__peg_._1515

207. 12-methyl-tridecanoyl-ACP:malonyl-[acyl-carrier-protein] C-acyltransferase (decarboxylating), EC 2.3.1.0
   Malonyl-acyl-carrierprotein- + 12-methyl-tridecanoyl-ACP => CO2 + ACP + 14-methyl-3-oxo-pentadecanoyl-ACP  (cytosol)
   Genes: (1624__SBML_DOTrSBML_DOT__peg_._1525 or 1624__SBML_DOTrSBML_DOT__peg_._651) and 1624__SBML_DOTrSBML_DOT__peg_._1521

208. [Protein]-L-serine epimerase, EC 5.1.1.16
   Protein serine <=> [Protein]-D-serine  (cytosol)
   Genes: 1624__SBML_DOTrSBML_DOT__peg_._1103

209. CMP-N-acetylneuraminate:alpha-N-acetylneuraminyl-2,3-beta-D-galactoside alpha-2,8-N-acetylneuraminyltransferase, EC 2.4.99.8
   CMP-N-acetylneuraminate + alpha-N-Acetylneuraminyl-2,3-beta-D-galactosyl-R <=> CMP + H+ + alpha-N-Acetylneuraminyl-2,8-alpha-N-acetylneuraminyl-2,3-beta-D- galactosyl-R  (cytosol)
   Genes: 1624__SBML_DOTrSBML_DOT__peg_._1394

210. S-Methyl-3-phospho-1-thio-D-glycerate phosphohydrolase, EC 3.1.3.14
   H2O + S-Methyl-3-phospho-1-thio-D-glycerate <=> Phosphate + H+ + S-Methyl-1-thio-D-glycerate  (cytosol)
   Genes: 1624__SBML_DOTrSBML_DOT__peg_._340

211. Lysolecithin 2,3-acylmutase, EC 5.4.1.1
   3-Lysolecithin <=> 2-Lysolecithin  (cytosol)
   Genes: 1624__SBML_DOTrSBML_DOT__peg_._728 or 1624__SBML_DOTrSBML_DOT__peg_._760

212. 3-Hydroxy-2-methylpropanoate:NAD+ oxidoreductase, EC 1.1.1.31
   NAD + 3-Hydroxyisobutyrate <=> NADH + H+ + 3-Oxo-2-methylpropanoate  (cytosol)
   Genes: 1624__SBML_DOTrSBML_DOT__peg_._1722

213. Dihydrolipoamide:NAD+ oxidoreductase, EC 1.8.1.4
   NAD + Dihydrolipoamide <=> NADH + H+ + Lipoamide  (cytosol)
   Genes: 1624__SBML_DOTrSBML_DOT__peg_._1739 or 1624__SBML_DOTrSBML_DOT__peg_._1887

214. diacylglycerol kinase (n-C12:0), EC 2.7.1.107
   ATP + 1,2-Diacyl-sn-glycerol didodecanoyl <=> ADP + 1,2-didodecanoyl-sn-glycerol 3-phosphate  (cytosol)
   Genes: 1624__SBML_DOTrSBML_DOT__peg_._976

215. CDP-diacylglycerol synthetase (n-C12:0), EC 2.7.7.41
   CTP + 1,2-didodecanoyl-sn-glycerol 3-phosphate <=> PPi + H+ + CDP-1,2-didodecanoylglycerol  (cytosol)
   Genes: 1624__SBML_DOTrSBML_DOT__peg_._1366

216. 6-phospho-beta-D-glucosyl-(1->4)-D-glucose 6-phosphoglucohydrolase, EC 3.2.1.86
   H2O + cellobiose 6-phoshate => D-Glucose + D-glucose-6-phosphate  (cytosol)
   Genes: (1624__SBML_DOTrSBML_DOT__peg_._1685 or 1624__SBML_DOTrSBML_DOT__peg_._179) or (1624__SBML_DOTrSBML_DOT__peg_._1685 or 1624__SBML_DOTrSBML_DOT__peg_._179)

217. 8-methyl-trans-non-2-enoyl-ACP:NAD+ oxidoreductase (A-specific), EC 1.3.1.0
   NADH + H+ + 8-methyl-trans-non-2-enoyl-ACP => NAD + 8-methyl-nonanoyl-ACP  (cytosol)
   Genes: 1624__SBML_DOTrSBML_DOT__peg_._1515

218. 8-methyl-nonanoyl-ACP:malonyl-[acyl-carrier-protein] C-acyltransferase (decarboxylating), EC 2.3.1.0
   Malonyl-acyl-carrierprotein- + 8-methyl-nonanoyl-ACP => CO2 + ACP + 10-methyl-3-oxo-undecanoyl-ACP  (cytosol)
   Genes: (1624__SBML_DOTrSBML_DOT__peg_._1525 or 1624__SBML_DOTrSBML_DOT__peg_._651) and 1624__SBML_DOTrSBML_DOT__peg_._1521

219. Undecaprenyl-diphospho-N-acetylmuramoyl-(N-acetylglucosamine)-, EC 6.3.1.2
   ATP + NH3 + Undecaprenyl-diphospho-N-acetylmuramoyl--N-acetylglucosamine-L-ala-D-glu-meso-2-6-diaminopimeloyl-D-ala-D-ala => ADP + Phosphate + H+ + Undecaprenyl-diphospho-N-acetylmuramoyl-(N-acetylglucosamine)-L-alanyl-D-glutaminyl-meso-2,6-diaminopimeloyl-D-alanyl-D-alanine  (cytosol)
   Genes: 1624__SBML_DOTrSBML_DOT__peg_._1373

220. adenylate kinase (Inorganic triphosphate)
   AMP + Triphosphate <=> ADP + PPi  (cytosol)
   Genes: 1624__SBML_DOTrSBML_DOT__peg_._250

221. rxn04133
   H2O + 5-Hydroxyisourate => CO2 + H+ + Allantoin  (cytosol)

222. 11-Deoxycorticosterone ketol-isomerase, EC 5.3.1.21
   DOC <=> 20-Hydroxy-3-oxopregn-4-en-21-al  (cytosol)
   Genes: 1624__SBML_DOTrSBML_DOT__peg_._160

223. Acetamide amidohydrolase, EC 3.5.1.4
   H2O + Acetamide => NH3 + Acetate  (cytosol)
   Genes: 1624__SBML_DOTrSBML_DOT__peg_._116

224. hydrogen peroxide reductase (thioredoxin), EC 1.11.1.-
   H2O2 + trdrd => 2 H2O + trdox  (cytosol)
   Genes: Thioredoxin or Thioredoxin

225. trans-Octodec-2-enoyl-ACP:NAD+ oxidoreductase (A-specific), EC 1.3.1.0
   NADH + H+ + trans-Octodec-2-enoyl-ACP => NAD + Octodecanoyl-ACP  (cytosol)
   Genes: 1624__SBML_DOTrSBML_DOT__peg_._1515

226. isotetradecanoyl-Diacylglycerol kinase, EC 2.7.1.107
   ATP + 1,2-Diisotetradecanoyl-sn-glycerol <=> ADP + 1,2-diisotetradecanoyl-sn-glycerol 3-phosphate  (cytosol)
   Genes: 1624__SBML_DOTrSBML_DOT__peg_._976

227. isotetradecanoyl-phosphatidate cytidylyltransferase, EC 2.7.7.41
   CTP + 1,2-diisotetradecanoyl-sn-glycerol 3-phosphate <=> PPi + H+ + CDP-1,2-diisotetradecanoylglycerol  (cytosol)
   Genes: 1624__SBML_DOTrSBML_DOT__peg_._1366

228. rxn06759, EC 2.4.99.8
   CMP-N-acetylneuraminate + GM1 <=> CMP + H+ + GD1b  (cytosol)
   Genes: 1624__SBML_DOTrSBML_DOT__peg_._1394

229. diacylglycerol kinase (n-C14:0), EC 2.7.1.107
   ATP + 1,2-Diacyl-sn-glycerol ditetradecanoyl <=> ADP + 1,2-ditetradecanoyl-sn-glycerol 3-phosphate  (cytosol)
   Genes: 1624__SBML_DOTrSBML_DOT__peg_._976

230. CDP-diacylglycerol synthetase (n-C14:0), EC 2.7.7.41
   CTP + 1,2-ditetradecanoyl-sn-glycerol 3-phosphate <=> PPi + H+ + CDP-1,2-ditetradecanoylglycerol  (cytosol)
   Genes: 1624__SBML_DOTrSBML_DOT__peg_._1366

231. 2-dehydropantoate formaldehyde-lyase (3-methyl-2-oxobutanoate-forming), EC 2.1.2.11, 4.1.2.12
   2-Dehydropantoate <=> Formaldehyde + 3-Methyl-2-oxobutanoate  (cytosol)
   Genes: 1624__SBML_DOTrSBML_DOT__peg_._1200

232. formaldehyde:NAD+ oxidoreductase (mycothiol-formylating), EC 1.2.1.-, 1.2.1.66
   NAD + Formaldehyde + Mycothiol <=> NADH + H+ + S-Formylmycothiol  (cytosol)
   Genes: 1624__SBML_DOTrSBML_DOT__peg_._1830

233. diacylglycerol kinase (n-C16:1), EC 2.7.1.107
   ATP + 1,2-Diacyl-sn-glycerol dihexadec-9-enoyl <=> ADP + 1,2-dihexadec-9-enoyl-sn-glycerol 3-phosphate  (cytosol)
   Genes: 1624__SBML_DOTrSBML_DOT__peg_._976

234. CDP-diacylglycerol synthetase (n-C16:1), EC 2.7.7.41
   CTP + 1,2-dihexadec-9-enoyl-sn-glycerol 3-phosphate <=> PPi + H+ + CDP-1,2-dihexadec-9-enoylglycerol  (cytosol)
   Genes: 1624__SBML_DOTrSBML_DOT__peg_._1366

235. isoheptadecanoyl-UDP-glucosyltransferase (monoglucosyl)
   UDP-glucose + 1,2-Diisoheptadecanoyl-sn-glycerol => UDP + Monoglucosyl-1,2 diisoheptadecanoylglycerol  (cytosol)

236. isoheptadecanoyl-UDP-glucosyltransferase (diglucosyl)
   UDP-glucose + Monoglucosyl-1,2 diisoheptadecanoylglycerol => UDP + Diglucosyl-1,2 diisoheptadecanoylglycerol  (cytosol)

237. isoheptadecanoyl-lipoteichoic acid synthesis (n=24), linked, unsubstituted, EC 2.7.8.12
   24 CDPglycerol + Diglucosyl-1,2 diisoheptadecanoylglycerol => 24 CMP + 24 H+ + Isoheptadecanoyllipoteichoic acid (n=24), linked, unsubstituted  (cytosol)

238. isoheptadecanoyl-lipoteichoic acid synthesis (n=24), unlinked, D-alanine substituted
   24 ATP + 24 D-Alanine + Isoheptadecanoyllipoteichoic acid (n=24), linked, unsubstituted => 24 PPi + 24 AMP + 48 H+ + Isoheptadecanoyllipoteichoic acid (n=24), linked, D-alanine substituted  (cytosol)
   Genes: 1624__SBML_DOTrSBML_DOT__peg_._983

239. isoheptadecanoyl-lipoteichoic acid synthesis (n=24), linked, N-acetylglucosamine substituted, EC 2.7.8.-
   24 UDP-N-acetylglucosamine + Isoheptadecanoyllipoteichoic acid (n=24), linked, unsubstituted => 24 UDP + Isoheptadecanoyllipoteichoic acid (n=24), linked, N-acetyl-D-glucosamine  (cytosol)

240. isoheptadecanoyl-lipoteichoic acid synthesis (n=24), linked, glucose substituted, EC 2.4.1.52
   24 UDP-glucose + Isoheptadecanoyllipoteichoic acid (n=24), linked, unsubstituted => 24 UDP + Isoheptadecanoyllipoteichoic acid (n=24), linked, glucose substituted  (cytosol)

241. anteisoheptadecanoyl-UDP-glucosyltransferase (monoglucosyl)
   UDP-glucose + 1,2-Dianteisoheptadecanoyl-sn-glycerol => UDP + Monoglucosyl-1,2 dianteisoheptadecanoylglycerol  (cytosol)

242. anteisoheptadecanoyl-UDP-glucosyltransferase (diglucosyl)
   UDP-glucose + Monoglucosyl-1,2 dianteisoheptadecanoylglycerol => UDP + Diglucosyl-1,2 dianteisoheptadecanoylglycerol  (cytosol)

243. anteisoheptadecanoyl-lipoteichoic acid synthesis (n=24), linked, unsubstituted, EC 2.7.8.12
   24 CDPglycerol + Diglucosyl-1,2 dianteisoheptadecanoylglycerol => 24 CMP + 24 H+ + Anteisoheptadecanoyllipoteichoic acid (n=24), linked, unsubstituted  (cytosol)

244. anteisoheptadecanoyl-lipoteichoic acid synthesis (n=24), unlinked, D-alanine substituted
   24 ATP + 24 D-Alanine + Anteisoheptadecanoyllipoteichoic acid (n=24), linked, unsubstituted => 24 PPi + 24 AMP + 48 H+ + Anteisoheptadecanoyllipoteichoic acid (n=24), linked, D-alanine substituted  (cytosol)
   Genes: 1624__SBML_DOTrSBML_DOT__peg_._983

245. anteisoheptadecanoyl-lipoteichoic acid synthesis (n=24), linked, N-acetylglucosamine substituted, EC 2.7.8.-
   24 UDP-N-acetylglucosamine + Anteisoheptadecanoyllipoteichoic acid (n=24), linked, unsubstituted => 24 UDP + Anteisoheptadecanoyllipoteichoic acid (n=24), linked, N-acetyl-D-glucosamine  (cytosol)

246. anteisoheptadecanoyl-lipoteichoic acid synthesis (n=24), linked, glucose substituted, EC 2.4.1.52
   24 UDP-glucose + Anteisoheptadecanoyllipoteichoic acid (n=24), linked, unsubstituted => 24 UDP + Anteisoheptadecanoyllipoteichoic acid (n=24), linked, glucose substituted  (cytosol)

247. Lysophospholipase L1 (2-acylglycerophosphoglycerol, n-C18:0) (periplasm), EC 3.1.1.5
   H+ + ocdca + Glycerophosphoglycerol => H2O + 1-Acyl-sn-glycero-3-phosphoglycerol octadecanoyl  (cytosol)

248. Phospholipase A2 (phosphatidylglycerol, n-C18:0) (periplasm), EC 3.1.1.4
   H+ + ocdca + 1-Acyl-sn-glycero-3-phosphoglycerol octadecanoyl => H2O + Phosphatidylglycerol dioctadecanoyl  (cytosol)

249. stearoyl-cardiolipin synthase
   2 Phosphatidylglycerol dioctadecanoyl => Glycerol + Stearoylcardiolipin (B. subtilis)  (cytosol)

250. stearoyl-UDP-glucosyltransferase (monoglucosyl)
   UDP-glucose + 1,2-Diacyl-sn-glycerol dioctadecanoyl => UDP + Monoglucosyl-1,2 distearoylglycerol  (cytosol)

251. stearoyl-UDP-glucosyltransferase (diglucosyl)
   UDP-glucose + Monoglucosyl-1,2 distearoylglycerol => UDP + Diglucosyl-1,2 distearoylglycerol  (cytosol)

252. stearoyl-lipoteichoic acid synthesis (n=24), linked, unsubstituted, EC 2.7.8.12
   24 CDPglycerol + Diglucosyl-1,2 distearoylglycerol => 24 CMP + 24 H+ + Stearoyllipoteichoic acid (n=24), linked, unsubstituted  (cytosol)

253. stearoyl-lipoteichoic acid synthesis (n=24), unlinked, D-alanine substituted
   24 ATP + 24 D-Alanine + Stearoyllipoteichoic acid (n=24), linked, unsubstituted => 24 PPi + 24 AMP + 48 H+ + Stearoyllipoteichoic acid (n=24), linked, D-alanine substituted  (cytosol)
   Genes: 1624__SBML_DOTrSBML_DOT__peg_._983

254. stearoyl-lipoteichoic acid synthesis (n=24), linked, N-acetylglucosamine substituted, EC 2.7.8.-
   24 UDP-N-acetylglucosamine + Stearoyllipoteichoic acid (n=24), linked, unsubstituted => 24 UDP + Stearoyllipoteichoic acid (n=24), linked, N-acetyl-D-glucosamine  (cytosol)

255. stearoyl-lipoteichoic acid synthesis (n=24), linked, glucose substituted, EC 2.4.1.52
   24 UDP-glucose + Stearoyllipoteichoic acid (n=24), linked, unsubstituted => 24 UDP + Stearoyllipoteichoic acid (n=24), linked, glucose substituted  (cytosol)

256. (S)-2-methylbutanoyl-CoA:oxygen 2,3-oxidoreductase, EC 1.3.99.2
   2 H2O + 2 Tiglyl-CoA => O2 + 2 2-Methylbutyryl-CoA  (cytosol)

257. CDP-glycerol:poly(glycerophosphate) glycerophosphotransferase, EC 2.7.8.12
   45 CDPglycerol + N-Acetyl-beta-D-mannosaminyl-1,4-N-acetyl-D- glucosaminyldiphosphoundecaprenol => 45 CMP + 45 H+ + Prenol-45n teichoic acid  (cytosol)

258. D-alanine-poly(phosphoribitol) ligase, EC 6.1.1.13
   45 ATP + 45 D-Alanine + Prenol-45n teichoic acid => 45 PPi + 45 AMP + 90 H+ + Prenol-45n teichoic acid-alanine substituted  (cytosol)
   Genes: 1624__SBML_DOTrSBML_DOT__peg_._980 and 1624__SBML_DOTrSBML_DOT__peg_._981 and 1624__SBML_DOTrSBML_DOT__peg_._983

259. Poly(glycerol-phosphate) alpha-glucosyltransferase, EC 2.4.1.52
   45 UDP-glucose + Prenol-45n teichoic acid => 45 UDP + Prenol-45n teichoic acid-glucose substituted  (cytosol)

260. TECA4S
   H2O + 30 UDP-glucose + 30 UDP-N-acetyl-D-galactosamine => 30 UDP + 30 H+ + 30 UMP + tcam  (cytosol)

261. 2-octaprenylphenol hydroxylase
   O2 + 2 2-Octaprenylphenol => 2 2-Octaprenyl-6-hydroxyphenol  (cytosol)

262. 2-octaprenyl-6-methoxyphenol hydroxylase
   O2 + 2-Octaprenyl-6-methoxyphenol => H2O + 2-Octaprenyl-6-methoxy-1,4-benzoquinone  (cytosol)

263. Lysophospholipase L2 (2-acylglycerophosphoethanolamine, n-C18:0), EC 3.1.1.5
   H+ + Glycerophosphoethanolamine + ocdca => H2O + 2-Acyl-sn-glycero-3-phosphoethanolamine (n-C18:0)  (cytosol)

264. Phospholipase A1 (phosphatidylethanolamine, n-C18:0) (periplasm), EC 3.1.1.32
   H+ + ocdca + 2-Acyl-sn-glycero-3-phosphoethanolamine (n-C18:0) => H2O + phosphatidylethanolamine dioctadecanoyl  (cytosol)

265. biotin-carboxyl-carrier-protein:carbon-dioxide ligase (ADP-forming), EC 6.3.4.14
   ATP + H2CO3 + Holo-[carboxylase] <=> ADP + Phosphate + H+ + Carboxybiotin-carboxyl-carrier protein  (cytosol)
   Genes: 1624__SBML_DOTrSBML_DOT__peg_._1518 and 1624__SBML_DOTrSBML_DOT__peg_._1520 and 1624__SBML_DOTrSBML_DOT__peg_._1842

266. Acetyl-CoA:carbon-dioxide ligase (ADP-forming), EC 6.4.1.2
   Acetyl-CoA + Carboxybiotin-carboxyl-carrier protein => Malonyl-CoA + Holo-[carboxylase]  (cytosol)
   Genes: 1624__SBML_DOTrSBML_DOT__peg_._1516 and 1624__SBML_DOTrSBML_DOT__peg_._1517

267. NADH dehydrogenase (menaquinone-8 & 0 protons), EC 1.6.5.3
   NADH + H+ + Menaquinone 8 => NAD + Menaquinol 8  (cytosol)
   Genes: 1624__SBML_DOTrSBML_DOT__peg_._152 or 1624__SBML_DOTrSBML_DOT__peg_._1720 or 1624__SBML_DOTrSBML_DOT__peg_._885

268. glycogen synthase (ADPGlc), EC 2.4.1.21
   ADPglucose + glycogen(n-1) <=> ADP + Glycogen  (cytosol)
   Genes: 1624__SBML_DOTrSBML_DOT__peg_._1922

269. 1,4-alpha-glucan-branching enzyme
   Phosphate + Glycogen <=> Glucose-1-phosphate + glycogen(n-1)  (cytosol)
   Genes: 1624__SBML_DOTrSBML_DOT__peg_._1921

270. L-Lactate dehydrogenase (menaquinone), EC 1.1.2.3
   L-Lactate + Menaquinone 8 => Pyruvate + Menaquinol 8  (cytosol)
   Genes: 1624__SBML_DOTrSBML_DOT__peg_._1220 or 1624__SBML_DOTrSBML_DOT__peg_._219 or 1624__SBML_DOTrSBML_DOT__peg_._438

271. S-adenosylmethione:2-demthylmenaquinone methyltransferase (menaquinone 7)
   S-Adenosyl-homocysteine + H+ + Menaquinone 7 => S-Adenosyl-L-methionine + 2dmmq7  (cytosol)

272. S-adenosylmethione:2-demethylmenaquinone methyltransferase
   S-Adenosyl-L-methionine + 2-Demethylmenaquinone 8 => S-Adenosyl-homocysteine + H+ + Menaquinone 8  (cytosol)

273. 1,4-dihydroxy-2-naphthoate octaprenyltransferase
   NADH + CO2 + PPi + H+ + 2dmmq7 => NAD + 1-4-Dihydroxy-2-naphthoate + all-trans-Heptaprenyl diphosphate  (cytosol)

274. rxn12008, EC 2.5.1.-
   Isopentenyldiphosphate + all-trans-Heptaprenyl diphosphate => PPi + H+ + Farnesylfarnesylgeraniol  (cytosol)